A KEGG organism pathway
Organism: Corynebacterium pseudotuberculosis 42/02-A (Prokaryotes > Bacteria > Actinomycetota > Corynebacterium) (part 2 of 2)
Projected from a reference pathway through KEGG orthologs, so not all of it need apply to this organism.

[Further reactions]
Fe-coproporphyrin III <=> Heme. Fe-coproporphyrin III + 2 Hydrogen peroxide <=> Heme + 2 CO2 + 4 H2O (R11522, EC 1.3.98.5). Catalysed by hydrogen peroxide-dependent heme synthase: Cp4202_1185.
L-Arogenate <=> L-Phenylalanine. L-Arogenate <=> L-Phenylalanine + H2O + CO2 (R00691, EC 4.2.1.51). Catalysed by prephenate dehydratase: pheA.
trans,trans-Farnesyl diphosphate <=> di-trans,poly-cis-Undecaprenyl diphosphate. trans,trans-Farnesyl diphosphate + 8 Isopentenyl diphosphate <=> di-trans,poly-cis-Undecaprenyl diphosphate + 8 Diphosphate (R06447, EC 2.5.1.31). Catalysed by undecaprenyl diphosphate synthase: uppS2 (Cp4202_1511).
Acetyl-CoA <=> Malonyl-CoA. ATP + Acetyl-CoA + HCO3- <=> ADP + Orthophosphate + Malonyl-CoA (R00742, EC 6.4.1.2). Catalysed by acetyl-CoA/propionyl-CoA/long-chain acyl-CoA carboxylase, biotin carboxylase, biotin carboxyl carrier protein: accBC (Cp4202_0471).
Phosphoenolpyruvate + Glycerone <=> Pyruvate + Glycerone phosphate (R01012, EC 2.7.1.121). Catalysed by phosphoenolpyruvate---glycerone phosphotransferase subunit DhaK: dhaK (Cp4202_1051).
Pyruvate <=> Phosphoenolpyruvate. ATP + Pyruvate <=> ADP + Phosphoenolpyruvate (R00200, EC 2.7.1.40). Catalysed by pyruvate kinase: pyk (Cp4202_1336).
Pyruvate <=> Acetyl-CoA. Pyruvate + CoA + NAD+ <=> Acetyl-CoA + CO2 + NADH + H+ (R00209, EC 1.2.1.104). Catalysed by pyruvate dehydrogenase E1 component: aceE (Cp4202_1488); dihydrolipoyl dehydrogenase: lpd; pyruvate dehydrogenase E2 component (dihydrolipoyllysine-residue acetyltransferase): aceF (Cp4202_1425).
Oxaloacetate <=> Phosphoenolpyruvate. GTP + Oxaloacetate <=> GDP + Phosphoenolpyruvate + CO2 (R00431, EC 4.1.1.32). Catalysed by phosphoenolpyruvate carboxykinase (GTP): pckG (Cp4202_1936).
Oxaloacetate <=> Phosphoenolpyruvate. ITP + Oxaloacetate <=> IDP + Phosphoenolpyruvate + CO2 (R00726, EC 4.1.1.32). Catalysed by phosphoenolpyruvate carboxykinase (GTP): pckG.
L-Tyrosine <=> 3-(4-Hydroxyphenyl)pyruvate. L-Tyrosine + 2-Oxoglutarate <=> 3-(4-Hydroxyphenyl)pyruvate + L-Glutamate (R00734, EC 2.6.1.9). Catalysed by histidinol-phosphate aminotransferase: pat, hisC, cobC.
Isopentenyl diphosphate + Geranyl diphosphate <=> 2-cis,6-trans-Farnesyl diphosphate. Geranyl diphosphate + Isopentenyl diphosphate <=> 2-cis,6-trans-Farnesyl diphosphate + Diphosphate (R08528, EC 2.5.1.68). Catalysed by short-chain Z-isoprenyl diphosphate synthase: uppS1 (Cp4202_0715).
Dimethylallyl diphosphate <=> tRNA containing 6-isopentenyladenosine. Dimethylallyl diphosphate + tRNA adenine <=> Diphosphate + tRNA containing 6-isopentenyladenosine (R01122, EC 2.5.1.75). Catalysed by tRNA dimethylallyltransferase: miaA (Cp4202_1232).
Dimethylallyl diphosphate <=> 1-Hydroxy-2-methyl-2-butenyl 4-diphosphate. Dimethylallyl diphosphate + 2 Oxidized ferredoxin + H2O <=> 1-Hydroxy-2-methyl-2-butenyl 4-diphosphate + 2 Reduced ferredoxin + 2 H+ (R08210, EC 1.17.7.4). Catalysed by 4-hydroxy-3-methylbut-2-en-1-yl diphosphate reductase: ispH.
2,3-Dihydroxybenzoate <=> Enterochelin. 6 ATP + 3 2,3-Dihydroxybenzoate + 3 L-Serine <=> Enterochelin + 6 AMP + 6 Diphosphate (R07644, EC 6.3.2.14). Catalysed by enterobactin synthetase component D / holo-[acyl-carrier protein] synthase: entD (Cp4202_1262).
(S)-2-Acetolactate <=> (R)-Acetoin. (S)-2-Acetolactate <=> (R)-Acetoin + CO2 (R02948, EC 4.1.1.5). Catalysed by acetolactate decarboxylase: alsD (Cp4202_0777).
L-Valine <=> 3-Methyl-2-oxobutanoic acid. L-Valine + Pyruvate <=> 3-Methyl-2-oxobutanoic acid + L-Alanine (R01215, EC 2.6.1.66). Catalysed by alanine-synthesizing transaminase: aspC (Cp4202_1918).
2-Oxoglutarate <=> Succinyl-CoA. 2-Oxoglutarate + CoA + NAD+ <=> Succinyl-CoA + CO2 + NADH + H+ (R08549, EC 1.2.1.105). Catalysed by dihydrolipoyl dehydrogenase: lpd; multifunctional 2-oxoglutarate metabolism enzyme: odhA (Cp4202_0788).
L-Glutamate <=> L-Glutamyl 5-phosphate. ATP + L-Glutamate <=> ADP + L-Glutamyl 5-phosphate (R00239, EC 2.7.2.11). Catalysed by glutamate 5-kinase: proB (Cp4202_1573).
L-Glutamate <=> N-Acetyl-L-glutamate. Acetyl-CoA + L-Glutamate <=> CoA + N-Acetyl-L-glutamate (R00259, EC 2.3.1.1). Catalysed by N-acetylglutamate synthase: Cp4202_1814.
N-Acetyl-L-glutamate <=> N-Acetyl-L-glutamate 5-phosphate. ATP + N-Acetyl-L-glutamate <=> ADP + N-Acetyl-L-glutamate 5-phosphate (R02649, EC 2.7.2.8). Catalysed by acetylglutamate kinase: argB (Cp4202_0942).
Uroporphyrinogen I <=> Coproporphyrinogen I. Uroporphyrinogen I <=> Coproporphyrinogen I + 4 CO2 (R04972, EC 4.1.1.37). Catalysed by uroporphyrinogen decarboxylase: hemE.
Coproporphyrinogen III <=> Coproporphyrin III. Coproporphyrinogen III + 3 Oxygen <=> Coproporphyrin III + 3 Hydrogen peroxide (R04178, EC 1.3.3.15). Catalysed by protoporphyrinogen/coproporphyrinogen III oxidase: hemY.
Protoporphyrin <=> Magnesium protoporphyrin. ATP + Protoporphyrin + Magnesium cation + H2O <=> ADP + Orthophosphate + Magnesium protoporphyrin + 2 H+ (R03877, EC 6.6.1.1). Catalysed by magnesium chelatase subunit I: Cp4202_1281.
Heme <=> Heme O. Heme + H2O + trans,trans-Farnesyl diphosphate <=> Heme O + Diphosphate (R07411, EC 2.5.1.141). Catalysed by heme o synthase: ctaB (Cp4202_1088).
Heme O <=> Heme A. Heme O + H2O + 2 Acceptor <=> Heme A + 2 Reduced acceptor (R07412, EC 1.17.99.9). Catalysed by heme a synthase: Cp4202_1087.
Heme <=> Biliverdin. Heme + 6 Reduced ferredoxin + 3 Oxygen + 6 H+ <=> Biliverdin + Fe2+ + CO + 6 Oxidized ferredoxin + 3 H2O (R11579, EC 1.14.15.20). Catalysed by heme oxygenase (biliverdin-producing, ferredoxin): hmuO (Cp4202_1471).
3-Phospho-D-glycerate <=> 3-Phospho-D-glyceroyl phosphate. ATP + 3-Phospho-D-glycerate <=> ADP + 3-Phospho-D-glyceroyl phosphate (R01512, EC 2.7.2.3). Catalysed by phosphoglycerate kinase: pgk (Cp4202_1097).
3-Phospho-D-glycerate <=> 3-Phosphonooxypyruvate. 3-Phospho-D-glycerate + NAD+ <=> 3-Phosphonooxypyruvate + NADH + H+ (R01513, EC 1.1.1.95). Catalysed by D-3-phosphoglycerate dehydrogenase / 2-oxoglutarate reductase: serA (Cp4202_0886).
L-Serine <=> Pyruvate. L-Serine <=> Pyruvate + Ammonia (R00220, EC 4.3.1.17, 4.3.1.19). Catalysed by L-serine dehydratase: sdaA (Cp4202_0363), sdaB (Cp4202_1149); threonine dehydratase: ilvA (Cp4202_1362).
L-Serine <=> O-Phospho-L-serine. O-Phospho-L-serine + H2O <=> L-Serine + Orthophosphate (R00582, EC 3.1.3.3). Catalysed by phosphoserine phosphatase: serB (Cp4202_1655).
O-Phospho-L-serine <=> 3-Phosphonooxypyruvate. O-Phospho-L-serine + 2-Oxoglutarate <=> 3-Phosphonooxypyruvate + L-Glutamate (R04173, EC 2.6.1.52). Catalysed by phosphoserine aminotransferase: serC (Cp4202_0598).
L-Serine <=> L-Cysteine. L-Serine + Hydrogen sulfide <=> L-Cysteine + H2O (R00891, EC 4.2.1.22). Catalysed by cystathionine beta-synthase: cbs (Cp4202_0613).
L-Serine <=> L-Cystathionine. L-Serine + L-Homocysteine <=> L-Cystathionine + H2O (R01290, EC 4.2.1.22). Catalysed by cystathionine beta-synthase: cbs.
L-Homocysteine <=> L-Methionine. 5-Methyltetrahydrofolate + L-Homocysteine <=> Tetrahydrofolate + L-Methionine (R00946, EC 2.1.1.13). Catalysed by 5-methyltetrahydrofolate--homocysteine methyltransferase: metH (Cp4202_1039).
2-(2'-Methylthio)ethylmalic acid <=> 3-(2'-Methylthio)ethylmalic acid (R08620, EC 4.2.1.170). Catalysed by 3-isopropylmalate/(R)-2-methylmalate dehydratase large subunit: leuC.
2-Oxo-5-methylthiopentanoic acid <=> Homomethionine. 2-Oxo-5-methylthiopentanoic acid + L-Amino acid <=> Homomethionine + 2-Oxo acid (R08622, EC 2.6.1.-). Catalysed by branched-chain amino acid aminotransferase: ilvE.
D-Glycerate <=> 2-Phospho-D-glycerate. D-Glycerate + ATP <=> 2-Phospho-D-glycerate + ADP (R08572, EC 2.7.1.165). Catalysed by glycerate 2-kinase: glxK (Cp4202_1330).
2-Phospho-D-glycerate <=> Phosphoenolpyruvate. 2-Phospho-D-glycerate <=> Phosphoenolpyruvate + H2O (R00658, EC 4.2.1.11). Catalysed by enolase 1/2/3: eno (Cp4202_0704).
2-Phospho-D-glycerate <=> 3-Phospho-D-glycerate (R01518, EC 5.4.2.11). Catalysed by 2,3-bisphosphoglycerate-dependent phosphoglycerate mutase: gpmA (Cp4202_0255).
Ammonia <=> L-Glutamine. L-Glutamine + H2O <=> L-Glutamate + Ammonia (R00256, EC 3.5.1.2, 6.3.5.5). Catalysed by carbamoyl-phosphate synthase large subunit: carB; carbamoyl-phosphate synthase small subunit: carA; phosphoribosylformylglycinamidine synthase subunit PurQ / glutaminase: purQ (Cp4202_1718).
L-Proline <=> (S)-1-Pyrroline-5-carboxylate. L-Proline + NAD+ <=> (S)-1-Pyrroline-5-carboxylate + NADH + H+ (R01248, EC 1.5.1.2). Catalysed by pyrroline-5-carboxylate reductase: proC (Cp4202_0261).
L-Proline <=> (S)-1-Pyrroline-5-carboxylate. L-Proline + NADP+ <=> (S)-1-Pyrroline-5-carboxylate + NADPH + H+ (R01251, EC 1.5.1.2). Catalysed by pyrroline-5-carboxylate reductase: proC.
ATP + Glycerol <=> ADP + sn-Glycerol 3-phosphate (R00847, EC 2.7.1.30). Catalysed by glycerol kinase: glpK (Cp4202_0092).
Links sn-Glycerol 3-phosphate and Glycerol. sn-Glycerol 3-phosphate + H2O <=> Glycerol + Orthophosphate (R00841, EC 3.1.3.21). Catalysed by glycerol-1-phosphatase: nagD (Cp4202_0951).
Phosphatidate <=> CDP-diacylglycerol. CTP + Phosphatidate <=> Diphosphate + CDP-diacylglycerol (R01799, EC 2.7.7.41). Catalysed by phosphatidate cytidylyltransferase: cdsA (Cp4202_1295).
Phosphatidate <=> 1-Acyl-sn-glycerol 3-phosphate. Phosphatidate + CoA <=> 1-Acyl-sn-glycerol 3-phosphate + Acyl-CoA (R02241, EC 2.3.1.51). Catalysed by 1-acyl-sn-glycerol-3-phosphate acyltransferase: plsC (Cp4202_1404).
Links Triacylglycerol and 1,2-Diacyl-sn-glycerol. Triacylglycerol + CoA <=> 1,2-Diacyl-sn-glycerol + Acyl-CoA (R02251, EC 2.3.1.20). Catalysed by diacylglycerol O-acyltransferase / trehalose O-mycolyltransferase / mycolyltransferase Ag85: cmtB (Cp4202_1951).
ADP <=> ATP. ATP + NDP <=> ADP + Nucleoside triphosphate (R00331, EC 2.7.4.6). Catalysed by nucleoside-diphosphate kinase: ndk (Cp4202_1580).
L-Glutamate 5-semialdehyde <=> L-Glutamyl 5-phosphate. L-Glutamate 5-semialdehyde + Orthophosphate + NADP+ <=> L-Glutamyl 5-phosphate + NADPH + H+ (R03313, EC 1.2.1.41). Catalysed by glutamate-5-semialdehyde dehydrogenase: proA (Cp4202_1569).
N-Acetyl-L-glutamate 5-semialdehyde <=> N-Acetyl-L-glutamate 5-phosphate. N-Acetyl-L-glutamate 5-semialdehyde + Orthophosphate + NADP+ <=> N-Acetyl-L-glutamate 5-phosphate + NADPH + H+ (R03443, EC 1.2.1.38). Catalysed by N-acetyl-gamma-glutamyl-phosphate reductase: argC (Cp4202_0940).
sn-Glycerol 3-phosphate <=> Glycerone phosphate. sn-Glycerol 3-phosphate + NAD+ <=> Glycerone phosphate + NADH + H+ (R00842, EC 1.1.1.94). Catalysed by glycerol-3-phosphate dehydrogenase (NAD(P)+): gpsA (Cp4202_0903).
sn-Glycerol 3-phosphate <=> Glycerone phosphate. sn-Glycerol 3-phosphate + NADP+ <=> Glycerone phosphate + NADPH + H+ (R00844, EC 1.1.1.94). Catalysed by glycerol-3-phosphate dehydrogenase (NAD(P)+): gpsA.
sn-Glycerol 3-phosphate <=> Glycerone phosphate. sn-Glycerol 3-phosphate + FAD <=> Glycerone phosphate + FADH2 (R00848, EC 1.1.5.3). Catalysed by glycerol-3-phosphate dehydrogenase: glpD (Cp4202_1858).
D-Ribulose 5-phosphate <=> D-Xylulose 5-phosphate (R01529, EC 5.1.3.1). Catalysed by ribulose-phosphate 3-epimerase: rpe (Cp4202_1108).
2-Polyprenyl-6-methoxy-1,4-benzoquinone <=> 2-Polyprenyl-3-methyl-6-methoxy-1,4-benzoquinone. 2-Polyprenyl-6-methoxy-1,4-benzoquinone + S-Adenosyl-L-methionine <=> 2-Polyprenyl-3-methyl-6-methoxy-1,4-benzoquinone + S-Adenosyl-L-homocysteine (R08774). Catalysed by demethylmenaquinone methyltransferase / 2-methoxy-6-polyprenyl-1,4-benzoquinol methylase: ubiE.
D-Fructose 6-phosphate <=> D-Fructose 1,6-bisphosphate. ATP + D-Fructose 6-phosphate <=> ADP + D-Fructose 1,6-bisphosphate (R00756, EC 2.7.1.11). Catalysed by ATP-dependent phosphofructokinase / diphosphate-dependent phosphofructokinase: pfkA (Cp4202_0870).
D-Fructose 1,6-bisphosphate <=> Glycerone phosphate + D-Glyceraldehyde 3-phosphate (R01068, EC 4.1.2.13). Catalysed by fructose-bisphosphate aldolase, class II: fbaA (Cp4202_1852).
D-Glyceraldehyde 3-phosphate <=> Glycerone phosphate (R01015, EC 5.3.1.1). Catalysed by triosephosphate isomerase (TIM): tpiA (Cp4202_1096).
D-Glyceraldehyde 3-phosphate <=> 3-Phospho-D-glyceroyl phosphate. D-Glyceraldehyde 3-phosphate + Orthophosphate + NAD+ <=> 3-Phospho-D-glyceroyl phosphate + NADH + H+ (R01061, EC 1.2.1.12). Catalysed by glyceraldehyde 3-phosphate dehydrogenase (phosphorylating): gapA (Cp4202_0685), gap (Cp4202_1098).
D-Glyceraldehyde 3-phosphate + D-Fructose 6-phosphate <=> D-Erythrose 4-phosphate + D-Xylulose 5-phosphate. D-Fructose 6-phosphate + D-Glyceraldehyde 3-phosphate <=> D-Erythrose 4-phosphate + D-Xylulose 5-phosphate (R01067, EC 2.2.1.1). Catalysed by transketolase: tkt (Cp4202_1089).
D-Glyceraldehyde 3-phosphate + Sedoheptulose 7-phosphate <=> D-Xylulose 5-phosphate + D-Ribose 5-phosphate. Sedoheptulose 7-phosphate + D-Glyceraldehyde 3-phosphate <=> D-Ribose 5-phosphate + D-Xylulose 5-phosphate (R01641, EC 2.2.1.1). Catalysed by transketolase: tkt.
D-Ribose 5-phosphate <=> 5-Phospho-alpha-D-ribose 1-diphosphate. ATP + D-Ribose 5-phosphate <=> AMP + 5-Phospho-alpha-D-ribose 1-diphosphate (R01049, EC 2.7.6.1). Catalysed by ribose-phosphate pyrophosphokinase: prsA (Cp4202_0695).
D-Ribose 5-phosphate <=> D-Ribulose 5-phosphate (R01056, EC 5.3.1.6). Catalysed by ribose 5-phosphate isomerase B: rpiB (Cp4202_1597).
D-Glyceraldehyde 3-phosphate + Sedoheptulose 7-phosphate <=> D-Erythrose 4-phosphate + D-Fructose 6-phosphate. Sedoheptulose 7-phosphate + D-Glyceraldehyde 3-phosphate <=> D-Erythrose 4-phosphate + D-Fructose 6-phosphate (R08575, EC 2.2.1.2). Catalysed by transaldolase: tal (Cp4202_1090).
D-Fructose 6-phosphate <=> D-Fructose 1,6-bisphosphate. D-Fructose 1,6-bisphosphate + H2O <=> D-Fructose 6-phosphate + Orthophosphate (R00762, EC 3.1.3.11). Catalysed by fructose-1,6-bisphosphatase II: glpX (Cp4202_0728).
D-Fructose 6-phosphate <=> D-Fructose 1,6-bisphosphate. Diphosphate + D-Fructose 6-phosphate <=> Orthophosphate + D-Fructose 1,6-bisphosphate (R00764, EC 2.7.1.90). Catalysed by ATP-dependent phosphofructokinase / diphosphate-dependent phosphofructokinase: pfkA.
2-Oxoadipate <=> Glutaryl-CoA. 2-Oxoadipate + CoA + NAD+ <=> Glutaryl-CoA + CO2 + NADH + H+ (R01933, EC 1.2.1.-). Catalysed by dihydrolipoyl dehydrogenase: lpd.
Indole <=> L-Tryptophan. L-Serine + Indole <=> L-Tryptophan + H2O (R00674, EC 4.2.1.20). Catalysed by tryptophan synthase alpha chain: trpA; tryptophan synthase beta chain: trpB.
Propanoyl-CoA <=> (S)-Methylmalonyl-CoA. ATP + Propanoyl-CoA + HCO3- <=> ADP + Orthophosphate + (S)-Methylmalonyl-CoA (R01859, EC 6.4.1.3). Catalysed by acetyl-CoA/propionyl-CoA/long-chain acyl-CoA carboxylase, biotin carboxylase, biotin carboxyl carrier protein: accBC; propionyl-CoA/long-chain acyl-CoA carboxylase carboxyl transferase subunit: pccB1 (Cp4202_0481), pccB2 (Cp4202_0482); acyl-CoA carboxylase epsilon subunit: Cp4202_0480.
Prephenate <=> 3-(4-Hydroxyphenyl)pyruvate. Prephenate + NAD+ <=> 3-(4-Hydroxyphenyl)pyruvate + CO2 + NADH + H+ (R01728, EC 1.3.1.12). Catalysed by prephenate dehydrogenase: tyrA (Cp4202_0129).
Isocitrate <=> Oxalosuccinate. Isocitrate + NADP+ <=> Oxalosuccinate + NADPH + H+ (R01899, EC 1.1.1.42). Catalysed by isocitrate dehydrogenase: icd (Cp4202_0451).
Oxalosuccinate <=> 2-Oxoglutarate. Oxalosuccinate <=> 2-Oxoglutarate + CO2 (R00268, EC 1.1.1.42). Catalysed by isocitrate dehydrogenase: icd.
(S)-Malate <=> Oxaloacetate. (S)-Malate + Quinone <=> Oxaloacetate + Hydroquinone (R00361, EC 1.1.5.4). Catalysed by malate dehydrogenase (quinone): mqo (Cp4202_1282).
(S)-Malate <=> Fumarate. (S)-Malate <=> Fumarate + H2O (R01082, EC 4.2.1.2). Catalysed by fumarate hydratase, class II: fumC (Cp4202_0727).
D-Glucose 1-phosphate <=> alpha-D-Glucose 6-phosphate (R00959, EC 5.4.2.2). Catalysed by phosphoglucomutase: pgm1 (Cp4202_1679).
alpha-D-Glucose 6-phosphate <=> beta-D-Glucose 6-phosphate (R02739, EC 5.1.3.15, 5.3.1.9). Catalysed by glucose-6-phosphate 1-epimerase: Cp4202_2064; glucose-6-phosphate isomerase: pgi (Cp4202_0632).
beta-D-Glucose 6-phosphate <=> D-Glucono-1,5-lactone 6-phosphate. beta-D-Glucose 6-phosphate + NADP+ <=> D-Glucono-1,5-lactone 6-phosphate + NADPH + H+ (R02736, EC 1.1.1.363, 1.1.1.49). Catalysed by glucose-6-phosphate 1-dehydrogenase: zwf (Cp4202_1091).
D-Glucono-1,5-lactone 6-phosphate <=> 6-Phospho-D-gluconate. D-Glucono-1,5-lactone 6-phosphate + H2O <=> 6-Phospho-D-gluconate (R02035, EC 3.1.1.31). Catalysed by 6-phosphogluconolactonase: pgl (Cp4202_1093).
6-Phospho-D-gluconate <=> D-Ribulose 5-phosphate. 6-Phospho-D-gluconate + NADP+ <=> D-Ribulose 5-phosphate + CO2 + NADPH + H+ (R01528, EC 1.1.1.44). Catalysed by 6-phosphogluconate dehydrogenase: gnd (Cp4202_0997).
6-Phospho-D-gluconate <=> D-Ribulose 5-phosphate. 6-Phospho-D-gluconate + NAD+ <=> D-Ribulose 5-phosphate + CO2 + NADH + H+ (R10221, EC 1.1.1.343). Catalysed by 6-phosphogluconate dehydrogenase: gnd.
beta-D-Glucose 6-phosphate <=> D-Glucono-1,5-lactone 6-phosphate. beta-D-Glucose 6-phosphate + NAD+ <=> D-Glucono-1,5-lactone 6-phosphate + NADH + H+ (R10907, EC 1.1.1.363). Catalysed by glucose-6-phosphate 1-dehydrogenase: zwf.
alpha-D-Glucose 6-phosphate <=> beta-D-Fructose 6-phosphate (R02740, EC 5.3.1.9). Catalysed by glucose-6-phosphate isomerase: pgi.
alpha-D-Glucose 6-phosphate <=> D-Fructose 6-phosphate (R13199, EC 5.3.1.9). Catalysed by glucose-6-phosphate isomerase: pgi.
D-Glucose 1-phosphate <=> D-Glucose 6-phosphate (R08639, EC 5.4.2.2). Catalysed by phosphoglucomutase: pgm1.
D-Glucose 6-phosphate <=> D-Glucose. ATP + D-Glucose <=> ADP + D-Glucose 6-phosphate (R00299, EC 2.7.1.2). Catalysed by glucokinase: glk (Cp4202_1405), nanK (Cp4202_2054).
D-Gluconic acid <=> 6-Phospho-D-gluconate. ATP + D-Gluconic acid <=> ADP + 6-Phospho-D-gluconate (R01737, EC 2.7.1.12). Catalysed by gluconokinase: idnK (Cp4202_0136).
D-Glucose 6-phosphate <=> D-Fructose 6-phosphate (R00771, EC 5.3.1.9). Catalysed by glucose-6-phosphate isomerase: pgi.
D-Glucose 6-phosphate <=> 1D-myo-Inositol 3-phosphate (R07324, EC 5.5.1.4). Catalysed by myo-inositol-1-phosphate synthase: ino1 (Cp4202_0066).
1D-myo-Inositol 3-phosphate <=> myo-Inositol. 1D-myo-Inositol 3-phosphate + H2O <=> myo-Inositol + Orthophosphate (R01187, EC 3.1.3.25). Catalysed by myo-inositol-1(or 4)-monophosphatase: impA (Cp4202_1342).
Starch <=> D-Glucose 1-phosphate. Starch + Orthophosphate <=> Amylose + D-Glucose 1-phosphate (R02111, EC 2.4.1.1). Catalysed by glycogen phosphorylase: glgP (Cp4202_1334); 4-alpha-glucanotransferase: malQ (Cp4202_1524); pullulanase: pulA (Cp4202_0694).
Succinate <=> Fumarate. Quinone + Succinate <=> Hydroquinone + Fumarate (R02164, EC 1.3.5.1). Catalysed by succinate dehydrogenase flavoprotein subunit: sdhA (Cp4202_0240); succinate dehydrogenase iron-sulfur subunit: sdhB (Cp4202_0241); succinate dehydrogenase cytochrome b subunit: sdhC (Cp4202_0239).
Succinate <=> Succinyl-CoA. Succinyl-CoA + Acetate <=> Acetyl-CoA + Succinate (R10343, EC 2.8.3.18). Catalysed by succinyl-CoA:acetate CoA-transferase: cat1 (Cp4202_1696).
L-Threonine <=> 2-Oxobutanoate. L-Threonine <=> 2-Oxobutanoate + Ammonia (R00996, EC 4.3.1.19). Catalysed by threonine dehydratase: ilvA.
Fe-coproporphyrin III <=> Coproporphyrin III. Fe-coproporphyrin III + 2 H+ <=> Coproporphyrin III + Fe2+ (R11329, EC 4.99.1.9). Catalysed by protoporphyrin/coproporphyrin ferrochelatase: hemH.
Aminofructose 6-phosphate <=> Iminoerythrose 4-phosphate. Aminofructose 6-phosphate + D-Ribose 5-phosphate <=> Iminoerythrose 4-phosphate + Sedoheptulose 7-phosphate (R06590, EC 2.2.1.1). Catalysed by transketolase: tkt.
AMP <=> ADP. ATP + AMP <=> 2 ADP (R00127, EC 2.7.4.3). Catalysed by adenylate kinase: adk (Cp4202_0381).
IMP <=> 1-(5'-Phosphoribosyl)-5-formamido-4-imidazolecarboxamide. IMP + H2O <=> 1-(5'-Phosphoribosyl)-5-formamido-4-imidazolecarboxamide (R01127, EC 3.5.4.10). Catalysed by phosphoribosylaminoimidazolecarboxamide formyltransferase / IMP cyclohydrolase: purH (Cp4202_0639).
IMP <=> Xanthosine 5'-phosphate. IMP + NAD+ + H2O <=> Xanthosine 5'-phosphate + NADH + H+ (R01130, EC 1.1.1.205). Catalysed by IMP dehydrogenase: guaB (Cp4202_0419), guaB2 (Cp4202_0420).
Xanthosine 5'-phosphate <=> Xanthine. Xanthosine 5'-phosphate + Diphosphate <=> Xanthine + 5-Phospho-alpha-D-ribose 1-diphosphate (R02142, EC 2.4.2.8). Catalysed by hypoxanthine phosphoribosyltransferase: hpt (Cp4202_1784).
Xanthosine 5'-phosphate <=> Xanthosine. Xanthosine 5'-phosphate + H2O <=> Xanthosine + Orthophosphate (R02719, EC 3.1.3.5). Catalysed by 5'-nucleotidase: Cp4202_1491.
Xanthosine <=> Xanthine. Xanthosine + Orthophosphate <=> Xanthine + alpha-D-Ribose 1-phosphate (R02297, EC 2.4.2.1). Catalysed by purine-nucleoside phosphorylase: deoD (Cp4202_0158).
L-Asparagine <=> L-Aspartate. L-Asparagine + H2O <=> L-Aspartate + Ammonia (R00485, EC 3.5.1.1). Catalysed by L-asparaginase: ansA (Cp4202_0364), ansA (Cp4202_1370).
L-Asparagine <=> L-Aspartate. ATP + L-Aspartate + L-Glutamine + H2O <=> AMP + Diphosphate + L-Asparagine + L-Glutamate (R00578, EC 6.3.5.4). Catalysed by asparagine synthase (glutamine-hydrolysing): asnB (Cp4202_1416).
(S)-Lactate <=> Pyruvate. (S)-Lactate + NAD+ <=> Pyruvate + NADH + H+ (R00703, EC 1.1.1.27). Catalysed by L-lactate dehydrogenase: ldh (Cp4202_0300), ldh (Cp4202_1985).
Ethanol <=> Acetaldehyde. Ethanol + NAD+ <=> Acetaldehyde + NADH + H+ (R00754, EC 1.1.1.1). Catalysed by alcohol dehydrogenase, propanol-preferring: adhA (Cp4202_1884).
5-Phosphoribosylamine <=> 5-Phospho-alpha-D-ribose 1-diphosphate. 5-Phosphoribosylamine + Diphosphate + L-Glutamate <=> L-Glutamine + 5-Phospho-alpha-D-ribose 1-diphosphate + H2O (R01072, EC 2.4.2.14). Catalysed by amidophosphoribosyltransferase: purF (Cp4202_1712).
L-Leucine <=> 4-Methyl-2-oxopentanoate. L-Leucine + 2-Oxoglutarate <=> 4-Methyl-2-oxopentanoate + L-Glutamate (R01090, EC 2.6.1.42). Catalysed by branched-chain amino acid aminotransferase: ilvE.
alpha-D-Glucose <=> beta-D-Glucose (R01602, EC 5.1.3.3). Catalysed by aldose 1-epimerase: yihR (Cp4202_0796).
beta-D-Glucose <=> beta-D-Glucose 6-phosphate. ATP + beta-D-Glucose <=> ADP + beta-D-Glucose 6-phosphate (R01600, EC 2.7.1.2). Catalysed by glucokinase: glk, nanK.
beta-D-Glucose <=> beta-D-Glucose 6-phosphate. Polyphosphate + beta-D-Glucose <=> Polyphosphate + beta-D-Glucose 6-phosphate (R02187, EC 2.7.1.63). Catalysed by polyphosphate glucokinase: ppgK (Cp4202_1196).
Apo-[acyl-carrier protein] <=> Acyl-carrier protein. CoA + Apo-[acyl-carrier protein] <=> Adenosine 3',5'-bisphosphate + Acyl-carrier protein (R01625, EC 2.7.8.7). Catalysed by holo-[acyl-carrier protein] synthase: acpS (Cp4202_1634); enterobactin synthetase component D / holo-[acyl-carrier protein] synthase: entD.
alpha-D-Glucose <=> alpha-D-Glucose 6-phosphate. ATP + alpha-D-Glucose <=> ADP + alpha-D-Glucose 6-phosphate (R01786, EC 2.7.1.2). Catalysed by glucokinase: glk, nanK.
alpha-D-Glucose <=> alpha-D-Glucose 6-phosphate. Polyphosphate + alpha-D-Glucose <=> Polyphosphate + alpha-D-Glucose 6-phosphate (R02189, EC 2.7.1.63). Catalysed by polyphosphate glucokinase: ppgK.
5-Phosphoribosylamine <=> 5'-Phosphoribosylglycinamide. ATP + 5-Phosphoribosylamine + Glycine <=> ADP + Orthophosphate + 5'-Phosphoribosylglycinamide (R04144, EC 6.3.4.13). Catalysed by phosphoribosylamine---glycine ligase: purD (Cp4202_1727).
5'-Phosphoribosylglycinamide <=> 5'-Phosphoribosyl-N-formylglycinamide. 10-Formyltetrahydrofolate + 5'-Phosphoribosylglycinamide <=> Tetrahydrofolate + 5'-Phosphoribosyl-N-formylglycinamide (R04325, EC 2.1.2.2). Catalysed by phosphoribosylglycinamide formyltransferase 1: purN (Cp4202_0638).
5'-Phosphoribosyl-N-formylglycinamide <=> 2-(Formamido)-N1-(5'-phosphoribosyl)acetamidine. ATP + 5'-Phosphoribosyl-N-formylglycinamide + L-Glutamine + H2O <=> ADP + Orthophosphate + 2-(Formamido)-N1-(5'-phosphoribosyl)acetamidine + L-Glutamate (R04463, EC 6.3.5.3). Catalysed by phosphoribosylformylglycinamidine synthase subunit PurS: purS (Cp4202_1719); phosphoribosylformylglycinamidine synthase subunit PurQ / glutaminase: purQ; phosphoribosylformylglycinamidine synthase subunit PurL: purL (Cp4202_1717).
2-(Formamido)-N1-(5'-phosphoribosyl)acetamidine <=> Aminoimidazole ribotide. ATP + 2-(Formamido)-N1-(5'-phosphoribosyl)acetamidine <=> ADP + Orthophosphate + Aminoimidazole ribotide (R04208, EC 6.3.3.1). Catalysed by phosphoribosylformylglycinamidine cyclo-ligase: purM (Cp4202_1711).
Aminoimidazole ribotide <=> 5-Carboxyamino-1-(5-phospho-D-ribosyl)imidazole. ATP + Aminoimidazole ribotide + HCO3- <=> ADP + Orthophosphate + 5-Carboxyamino-1-(5-phospho-D-ribosyl)imidazole (R07404, EC 6.3.4.18). Catalysed by 5-(carboxyamino)imidazole ribonucleotide synthase: purK (Cp4202_0485).
5-Carboxyamino-1-(5-phospho-D-ribosyl)imidazole <=> 1-(5-Phospho-D-ribosyl)-5-amino-4-imidazolecarboxylate (R07405, EC 5.4.99.18). Catalysed by 5-(carboxyamino)imidazole ribonucleotide mutase: purE (Cp4202_0486).
1-(5-Phospho-D-ribosyl)-5-amino-4-imidazolecarboxylate <=> 1-(5'-Phosphoribosyl)-5-amino-4-(N-succinocarboxamide)-imidazole. ATP + 1-(5-Phospho-D-ribosyl)-5-amino-4-imidazolecarboxylate + L-Aspartate <=> ADP + Orthophosphate + 1-(5'-Phosphoribosyl)-5-amino-4-(N-succinocarboxamide)-imidazole (R04591, EC 6.3.2.6). Catalysed by phosphoribosylaminoimidazole-succinocarboxamide synthase: purC (Cp4202_1723).
1-(5'-Phosphoribosyl)-5-amino-4-(N-succinocarboxamide)-imidazole <=> 1-(5'-Phosphoribosyl)-5-amino-4-imidazolecarboxamide. 1-(5'-Phosphoribosyl)-5-amino-4-(N-succinocarboxamide)-imidazole <=> Fumarate + 1-(5'-Phosphoribosyl)-5-amino-4-imidazolecarboxamide (R04559, EC 4.3.2.2). Catalysed by adenylosuccinate lyase: purB (Cp4202_1724).
1-(5'-Phosphoribosyl)-5-amino-4-imidazolecarboxamide <=> 1-(5'-Phosphoribosyl)-5-formamido-4-imidazolecarboxamide. 10-Formyltetrahydrofolate + 1-(5'-Phosphoribosyl)-5-amino-4-imidazolecarboxamide <=> Tetrahydrofolate + 1-(5'-Phosphoribosyl)-5-formamido-4-imidazolecarboxamide (R04560, EC 2.1.2.3). Catalysed by phosphoribosylaminoimidazolecarboxamide formyltransferase / IMP cyclohydrolase: purH.
5'-Phosphoribosylglycinamide <=> 5'-Phosphoribosyl-N-formylglycinamide. Formate + ATP + 5'-Phosphoribosylglycinamide <=> ADP + Orthophosphate + 5'-Phosphoribosyl-N-formylglycinamide (R06974, EC 6.3.1.21). Catalysed by phosphoribosylglycinamide formyltransferase 2: purT (Cp4202_1828).
2-Octaprenyl-6-methoxy-1,4-benzoquinone <=> 2-Octaprenyl-3-methyl-6-methoxy-1,4-benzoquinone. 2-Octaprenyl-6-methoxy-1,4-benzoquinone + S-Adenosyl-L-methionine <=> 2-Octaprenyl-3-methyl-6-methoxy-1,4-benzoquinone + S-Adenosyl-L-homocysteine (R04990). Catalysed by demethylmenaquinone methyltransferase / 2-methoxy-6-polyprenyl-1,4-benzoquinol methylase: ubiE.
Very-long-chain acyl-CoA <=> Very-long-chain alpha-carboxyacyl-CoA. ATP + Very-long-chain acyl-CoA + HCO3- <=> ADP + Orthophosphate + Very-long-chain alpha-carboxyacyl-CoA (R13256, EC 6.4.1.-). Catalysed by acetyl-CoA/propionyl-CoA/long-chain acyl-CoA carboxylase, biotin carboxylase, biotin carboxyl carrier protein: accBC; long-chain acyl-CoA carboxylase carboxyl transferase subunit: accD (Cp4202_1944); propionyl-CoA/long-chain acyl-CoA carboxylase carboxyl transferase subunit: pccB1, pccB2; acyl-CoA carboxylase epsilon subunit: Cp4202_0480.
Meromycolic acid <=> Meromycoloyl-[acp Pks13]. ATP + Meromycolic acid + Acyl-carrier protein <=> AMP + Diphosphate + Meromycoloyl-[acp Pks13] (R13274, EC 6.2.1.-). Catalysed by fatty acyl-AMP ligase FadD32: fadD32 (Cp4202_1946).
Trehalose mycolic-beta-ketoester <=> Trehalose monomycolate. Trehalose monomycolate + NADP+ <=> Trehalose mycolic-beta-ketoester + NADPH + H+ (R13276). Catalysed by mycolic acid reductase: Cp4202_1624.
Trehalose monomycolate <=> Trehalose dimycolate + alpha,alpha-Trehalose. 2 Trehalose monomycolate <=> alpha,alpha-Trehalose + Trehalose dimycolate (R13277, EC 2.3.1.122). Catalysed by diacylglycerol O-acyltransferase / trehalose O-mycolyltransferase / mycolyltransferase Ag85: cmtB.
Links Sinigrin and Sinigrin-6-phosphate. Sinigrin + Protein N(pi)-phospho-L-histidine <=> Sinigrin-6-phosphate + Protein histidine (R13791, EC 2.7.1.-). Catalysed by beta-glucoside PTS system EIICBA component: ptsG (Cp4202_0924).
UDP-glucose <=> D-Glucose 1-phosphate. UTP + D-Glucose 1-phosphate <=> Diphosphate + UDP-glucose (R00289, EC 2.7.7.9). Catalysed by UTP--glucose-1-phosphate uridylyltransferase: galU (Cp4202_0661).
Sucrose <=> D-Fructose. Sucrose + H2O <=> D-Fructose + D-Glucose (R00801, EC 3.2.1.26). Catalysed by beta-fructofuranosidase: scrB (Cp4202_0776).
UDP-glucose <=> alpha,alpha'-Trehalose 6-phosphate. UDP-glucose + alpha-D-Glucose 6-phosphate <=> UDP + alpha,alpha'-Trehalose 6-phosphate (R02737, EC 2.4.1.15). Catalysed by trehalose 6-phosphate synthase: otsA (Cp4202_1741).
alpha,alpha'-Trehalose 6-phosphate <=> alpha,alpha-Trehalose. alpha,alpha'-Trehalose 6-phosphate + H2O <=> alpha,alpha-Trehalose + Orthophosphate (R02778, EC 3.1.3.12). Catalysed by trehalose 6-phosphate phosphatase: otsB (Cp4202_1743).
Prephytoene diphosphate <=> all-trans-Phytoene + Diphosphate (R07270, EC 2.5.1.32). Catalysed by 15-cis-phytoene synthase: crtB.
Enzyme N6-(dihydrolipoyl)lysine + NAD+ <=> Enzyme N6-(lipoyl)lysine + NADH + H+ (R07618, EC 1.8.1.4). Catalysed by dihydrolipoyl dehydrogenase: lpd.

[Other genes on the map]
ppsA (Cp4202_1945): Phthiocerol synthesis polyketide synthase type I PpsA [K12437]

The pathway described above: Biosynthesis of secondary metabolites - Corynebacterium pseudotuberculosis 42/02-A
KEGG pathway cos01110

[Modules complete in this genome]
Cysteine biosynthesis, serine => cysteine (M00021)
Shikimate pathway, phosphoenolpyruvate + erythrose-4P => chorismate (M00022)
Tryptophan biosynthesis, chorismate => tryptophan (M00023)
C10-C20 isoprenoid biosynthesis, bacteria (M00364)
C10-C20 isoprenoid biosynthesis, archaea (M00365)
Histidine biosynthesis, PRPP => histidine (M00026)
Threonine biosynthesis, aspartate => homoserine => threonine (M00018)
C5 isoprenoid biosynthesis, non-mevalonate pathway (M00096)
Leucine biosynthesis, 2-oxoisovalerate => 2-oxoisocaproate (M00432)
dTDP-L-Rha biosynthesis, Glc-1P => dTDP-L-Rha (M00793)
